Pathway: Microbial metabolism in diverse environments - Mycolicibacterium rufum (part 3 of 3)
KEGG pathway mrf01120
Organism: Mycolicibacterium rufum (Prokaryotes > Bacteria > Actinomycetota > Mycolicibacterium)
Derived from the reference map by orthology, which does not show that the pathway is active here.

Further reactions:
- Links 3-Hydroxy-5,9,17-trioxo-4,5:9,10-disecoandrosta-1(10),2-dien-4-oate and 3-[(3aS,4S,7aS)-7a-Methyl-1,5-dioxo-octahydro-1H-inden-4-yl]propanoate. 3-Hydroxy-5,9,17-trioxo-4,5:9,10-disecoandrosta-1(10),2-dien-4-oate + H2O <=> 3-[(3aS,4S,7aS)-7a-Methyl-1,5-dioxo-octahydro-1H-inden-4-yl]propanoate + (2Z,4Z)-2-Hydroxyhexa-2,4-dienoate (R09883, EC 3.7.1.17). Catalysed by 4,5:9,10-diseco-3-hydroxy-5,9,17-trioxoandrosta-1(10),2-diene-4-oate hydrolase: MJO55_02070, MJO55_24180.
- 3-[(3aS,4S,7aS)-7a-Methyl-1,5-dioxo-octahydro-1H-inden-4-yl]propanoate <=> 3-[(3aS,4S,7aS)-7a-Methyl-1,5-dioxo-octahydro-1H-inden-4-yl]propanoyl-CoA. ATP + 3-[(3aS,4S,7aS)-7a-Methyl-1,5-dioxo-octahydro-1H-inden-4-yl]propanoate + CoA <=> AMP + Diphosphate + 3-[(3aS,4S,7aS)-7a-Methyl-1,5-dioxo-octahydro-1H-inden-4-yl]propanoyl-CoA (R10769, EC 6.2.1.41). Catalysed by HIP---CoA ligase: MJO55_18665, fadD3 (MJO55_24065).
- L-Rhamnose <=> L-Rhamnulose (R02437, EC 5.3.1.14). Catalysed by L-rhamnose isomerase / sugar isomerase: rhaI (MJO55_21865).
- L-Rhamnulose <=> L-Rhamnulose 1-phosphate. ATP + L-Rhamnulose <=> ADP + L-Rhamnulose 1-phosphate (R03014, EC 2.7.1.5). Catalysed by rhamnulokinase: MJO55_21855.
- (S)-Lactate <=> Pyruvate. (S)-Lactate + NAD+ <=> Pyruvate + NADH + H+ (R00703, EC 1.1.1.27). Catalysed by L-lactate dehydrogenase: MJO55_01795.
- (4R,7R)-4-Isopropenyl-7-methyl-2-oxo-oxepanone <=> (3R)-6-Hydroxy-3-isopropenyl-heptanoate. (4R,7R)-4-Isopropenyl-7-methyl-2-oxo-oxepanone + H2O <=> (3R)-6-Hydroxy-3-isopropenyl-heptanoate (R06390, EC 3.1.1.83). Catalysed by epsilon-lactone hydrolase: MJO55_06235, MJO55_16080.
- Cyclohexanone <=> epsilon-Caprolactone. Cyclohexanone + Oxygen + NADPH + H+ <=> epsilon-Caprolactone + NADP+ + H2O (R02231, EC 1.14.13.22). Catalysed by cyclohexanone monooxygenase: MJO55_22580.
- epsilon-Caprolactone <=> 6-Hydroxyhexanoic acid. epsilon-Caprolactone + H2O <=> 6-Hydroxyhexanoic acid (R03751, EC 3.1.1.83). Catalysed by epsilon-lactone hydrolase: MJO55_06235, MJO55_16080.
- N-Succinyl-LL-2,6-diaminoheptanedioate <=> LL-2,6-Diaminoheptanedioate. N-Succinyl-LL-2,6-diaminoheptanedioate + H2O <=> Succinate + LL-2,6-Diaminoheptanedioate (R02734, EC 3.5.1.18). Catalysed by succinyl-diaminopimelate desuccinylase: MJO55_04515, dapE (MJO55_20335).
- LL-2,6-Diaminoheptanedioate <=> meso-2,6-Diaminoheptanedioate (R02735, EC 5.1.1.7). Catalysed by diaminopimelate epimerase: dapF (MJO55_10950).
- meso-2,6-Diaminoheptanedioate <=> L-Lysine. meso-2,6-Diaminoheptanedioate <=> L-Lysine + CO2 (R00451, EC 4.1.1.20). Catalysed by diaminopimelate decarboxylase: lysA (MJO55_19715).
- L-Fuculose 1-phosphate <=> (S)-Lactaldehyde + Glycerone phosphate. L-Fuculose 1-phosphate <=> Glycerone phosphate + (S)-Lactaldehyde (R02262, EC 4.1.2.17). Catalysed by L-fuculose-phosphate aldolase: MJO55_26710.
- D-Fructose <=> D-Fructose 1-phosphate. Protein N(pi)-phospho-L-histidine + D-Fructose <=> Protein histidine + D-Fructose 1-phosphate (R03232, EC 2.7.1.202). Catalysed by fructose PTS system EIIBC or EIIC component: MJO55_00390.
- 2-Hydroxycyclohexan-1-one <=> 1-Oxa-2-oxo-3-hydroxycycloheptane. NADPH + 2-Hydroxycyclohexan-1-one + H+ + Oxygen <=> NADP+ + 1-Oxa-2-oxo-3-hydroxycycloheptane + H2O (R06622, EC 1.14.13.22). Catalysed by cyclohexanone monooxygenase: MJO55_22580.
- 2-Carboxy-2,5-dihydro-5-oxofuran-2-acetate <=> 3-Carboxy-cis,cis-muconate (R03307, EC 5.5.1.2). Catalysed by 3-carboxy-cis,cis-muconate cycloisomerase: MJO55_07740.
- 2-Carboxy-2,5-dihydro-5-oxofuran-2-acetate <=> 2-Oxo-2,3-dihydrofuran-5-acetate. 2-Carboxy-2,5-dihydro-5-oxofuran-2-acetate <=> 2-Oxo-2,3-dihydrofuran-5-acetate + CO2 (R03470, EC 4.1.1.44). Catalysed by 4-carboxymuconolactone decarboxylase: MJO55_18915, MJO55_19030, MJO55_19130, MJO55_23485; 3-oxoadipate enol-lactonase / 4-carboxymuconolactone decarboxylase: pcaC.
- D-Allose 6-phosphate <=> D-Allulose 6-phosphate (R09030, EC 5.3.1.6). Catalysed by ribose 5-phosphate isomerase B: MJO55_15410, MJO55_18265.
- 3-Hydroxy-3-(4-methylpent-3-en-1-yl)glutaryl-CoA <=> 7-Methyl-3-oxo-6-octenoyl-CoA. 3-Hydroxy-3-(4-methylpent-3-en-1-yl)glutaryl-CoA <=> 7-Methyl-3-oxo-6-octenoyl-CoA + Acetate (R08090, EC 4.1.3.4). Catalysed by hydroxymethylglutaryl-CoA lyase: MJO55_08515.
- 7-Methyl-3-oxo-6-octenoyl-CoA <=> 5-Methylhex-4-enoyl-CoA + Acetyl-CoA. 7-Methyl-3-oxo-6-octenoyl-CoA + CoA <=> 5-Methylhex-4-enoyl-CoA + Acetyl-CoA (R08091, EC 2.3.1.16). Catalysed by acetyl-CoA acyltransferase: MJO55_11805, MJO55_19005, MJO55_20745, MJO55_21255.
- (2E)-5-Methylhexa-2,4-dienoyl-CoA <=> 3-Hydroxy-5-methylhex-4-enoyl-CoA. (2E)-5-Methylhexa-2,4-dienoyl-CoA + H2O <=> 3-Hydroxy-5-methylhex-4-enoyl-CoA (R08093, EC 4.2.1.17). Catalysed by enoyl-CoA hydratase: MJO55_09390, MJO55_12420, MJO55_18455, MJO55_21195; 3-hydroxyacyl-CoA dehydrogenase / enoyl-CoA hydratase / 3-hydroxybutyryl-CoA epimerase: MJO55_23020.
- 3-Hydroxy-5-methylhex-4-enoyl-CoA <=> 5-Methyl-3-oxo-4-hexenoyl-CoA. 3-Hydroxy-5-methylhex-4-enoyl-CoA + NAD+ <=> 5-Methyl-3-oxo-4-hexenoyl-CoA + NADH + H+ (R08094, EC 1.1.1.35). Catalysed by 3-hydroxyacyl-CoA dehydrogenase / enoyl-CoA hydratase / 3-hydroxybutyryl-CoA epimerase: MJO55_23020.
- 5-Methyl-3-oxo-4-hexenoyl-CoA <=> 3-Methylcrotonyl-CoA. 5-Methyl-3-oxo-4-hexenoyl-CoA + CoA <=> 3-Methylcrotonyl-CoA + Acetyl-CoA (R08095, EC 2.3.1.16). Catalysed by acetyl-CoA acyltransferase: MJO55_11805, MJO55_19005, MJO55_20745, MJO55_21255.
- O-Phospho-L-serine <=> 3-Phosphonooxypyruvate. O-Phospho-L-serine + 2-Oxoglutarate <=> 3-Phosphonooxypyruvate + L-Glutamate (R04173, EC 2.6.1.52). Catalysed by phosphoserine aminotransferase: serC (MJO55_22875).
- 2,3,4,5-Tetrahydrodipicolinate <=> (2S,4S)-4-Hydroxy-2,3,4,5-tetrahydrodipicolinate. 2,3,4,5-Tetrahydrodipicolinate + NAD+ + H2O <=> (2S,4S)-4-Hydroxy-2,3,4,5-tetrahydrodipicolinate + NADH + H+ (R04198, EC 1.17.1.8). Catalysed by 4-hydroxy-tetrahydrodipicolinate reductase: dapB (MJO55_10635), MJO55_17040.
- 2,3,4,5-Tetrahydrodipicolinate <=> (2S,4S)-4-Hydroxy-2,3,4,5-tetrahydrodipicolinate. 2,3,4,5-Tetrahydrodipicolinate + NADP+ + H2O <=> (2S,4S)-4-Hydroxy-2,3,4,5-tetrahydrodipicolinate + NADPH + H+ (R04199, EC 1.17.1.8). Catalysed by 4-hydroxy-tetrahydrodipicolinate reductase: dapB, MJO55_17040.
- Protoanemonin <=> cis-Acetylacrylate. Protoanemonin + H2O <=> cis-Acetylacrylate (R05510, EC 3.1.1.45). Catalysed by carboxymethylenebutenolidase: MJO55_10660, MJO55_14405, MJO55_21240.
- 2,3,4,5-Tetrahydrodipicolinate <=> N-Succinyl-2-L-amino-6-oxoheptanedioate. Succinyl-CoA + 2,3,4,5-Tetrahydrodipicolinate + H2O <=> CoA + N-Succinyl-2-L-amino-6-oxoheptanedioate (R04365, EC 2.3.1.117). Catalysed by 2,3,4,5-tetrahydropyridine-2,6-dicarboxylate N-succinyltransferase: dapD (MJO55_20365).
- N-Succinyl-LL-2,6-diaminoheptanedioate <=> N-Succinyl-2-L-amino-6-oxoheptanedioate. N-Succinyl-LL-2,6-diaminoheptanedioate + 2-Oxoglutarate <=> N-Succinyl-2-L-amino-6-oxoheptanedioate + L-Glutamate (R04475, EC 2.6.1.17). Catalysed by acetylornithine/N-succinyldiaminopimelate aminotransferase: MJO55_13300; N-succinyldiaminopimelate aminotransferase: MJO55_23055.
- cis-4-Carboxymethylenebut-2-en-4-olide <=> 2-Maleylacetate. cis-4-Carboxymethylenebut-2-en-4-olide + H2O <=> 2-Maleylacetate (R03893, EC 3.1.1.45). Catalysed by carboxymethylenebutenolidase: MJO55_10660, MJO55_14405, MJO55_21240.
- 1,2-Dichloroethane <=> 2-Chloroethanol. 1,2-Dichloroethane + H2O <=> 2-Chloroethanol + Hydrochloric acid (R05284, EC 3.8.1.5). Catalysed by haloalkane dehalogenase: MJO55_25450.
- Chloroacetaldehyde <=> Chloroacetic acid. Chloroacetaldehyde + NAD+ + H2O <=> Chloroacetic acid + NADH + H+ (R05286, EC 1.2.1.3). Catalysed by aldehyde dehydrogenase (NAD+): MJO55_00445, MJO55_01155, MJO55_04595, MJO55_18800, MJO55_22540, MJO55_23500.
- Chloroacetic acid <=> Glycolate. Chloroacetic acid + H2O <=> Glycolate + Hydrochloric acid (R05287, EC 3.8.1.2). Catalysed by 2-haloacid dehalogenase: MJO55_00460, MJO55_12395.
- trans-1,3-Dichloropropene <=> trans-3-Chloro-2-propene-1-ol. trans-1,3-Dichloropropene + H2O <=> trans-3-Chloro-2-propene-1-ol + Hydrochloric acid (R05367, EC 3.8.1.5). Catalysed by haloalkane dehalogenase: MJO55_25450.
- trans-3-Chloro-2-propene-1-ol <=> trans-3-Chloroallyl aldehyde. trans-3-Chloro-2-propene-1-ol + NAD+ <=> trans-3-Chloroallyl aldehyde + NADH + H+ (R05233, EC 1.1.1.1). Catalysed by alcohol dehydrogenase: MJO55_02380, MJO55_16240; S-(hydroxymethyl)glutathione dehydrogenase / alcohol dehydrogenase: MJO55_23535; acetaldehyde dehydrogenase / alcohol dehydrogenase: adhE; alcohol dehydrogenase, propanol-preferring: MJO55_00135, MJO55_05710, adhP.
- trans-3-Chloroallyl aldehyde <=> trans-3-Chloroacrylic acid. trans-3-Chloroallyl aldehyde + H2O <=> trans-3-Chloroacrylic acid + 2 H+ (R05237, EC 1.2.1.3). Catalysed by aldehyde dehydrogenase (NAD+): MJO55_00445, MJO55_01155, MJO55_04595, MJO55_18800, MJO55_22540, MJO55_23500.
- cis-1,3-Dichloropropene <=> cis-3-Chloro-2-propene-1-ol. cis-1,3-Dichloropropene + H2O <=> cis-3-Chloro-2-propene-1-ol + Hydrochloric acid (R05368, EC 3.8.1.5). Catalysed by haloalkane dehalogenase: MJO55_25450.
- cis-3-Chloro-2-propene-1-ol <=> cis-3-Chloroallyl aldehyde. cis-3-Chloro-2-propene-1-ol + NAD+ <=> cis-3-Chloroallyl aldehyde + NADH + H+ (R05234, EC 1.1.1.1). Catalysed by alcohol dehydrogenase: MJO55_02380, MJO55_16240; S-(hydroxymethyl)glutathione dehydrogenase / alcohol dehydrogenase: MJO55_23535; acetaldehyde dehydrogenase / alcohol dehydrogenase: adhE; alcohol dehydrogenase, propanol-preferring: MJO55_00135, MJO55_05710, adhP.
- cis-3-Chloroallyl aldehyde <=> cis-3-Chloroacrylic acid. cis-3-Chloroallyl aldehyde + H2O <=> cis-3-Chloroacrylic acid + 2 H+ (R05238, EC 1.2.1.3). Catalysed by aldehyde dehydrogenase (NAD+): MJO55_00445, MJO55_01155, MJO55_04595, MJO55_18800, MJO55_22540, MJO55_23500.
- 1,3,4,6-Tetrachloro-1,4-cyclohexadiene <=> 2,4,5-Trichloro-2,5-cyclohexadiene-1-ol. 1,3,4,6-Tetrachloro-1,4-cyclohexadiene + H2O <=> 2,4,5-Trichloro-2,5-cyclohexadiene-1-ol + Hydrochloric acid (R05369, EC 3.8.1.5). Catalysed by haloalkane dehalogenase: MJO55_25450.
- 2,4,5-Trichloro-2,5-cyclohexadiene-1-ol <=> 2,5-Dichloro-2,5-cyclohexadiene-1,4-diol. 2,4,5-Trichloro-2,5-cyclohexadiene-1-ol + H2O <=> 2,5-Dichloro-2,5-cyclohexadiene-1,4-diol + Hydrochloric acid (R05370, EC 3.8.1.5). Catalysed by haloalkane dehalogenase: MJO55_25450.
- Benzoylacetyl-CoA <=> Benzoyl-CoA. Benzoylacetyl-CoA + CoA <=> Benzoyl-CoA + Acetyl-CoA (R05506, EC 2.3.1.16). Catalysed by acetyl-CoA acyltransferase: MJO55_11805, MJO55_19005, MJO55_20745, MJO55_21255.
- 3-(2,3-Dihydroxyphenyl)propanoate <=> 2-Hydroxy-6-oxonona-2,4-diene-1,9-dioate. 3-(2,3-Dihydroxyphenyl)propanoate + Oxygen <=> 2-Hydroxy-6-oxonona-2,4-diene-1,9-dioate (R04376, EC 1.13.11.16). Catalysed by 2,3-dihydroxyphenylpropionate 1,2-dioxygenase: MJO55_19210.
- 3-(3-Hydroxyphenyl)propanoic acid <=> 3-(2,3-Dihydroxyphenyl)propanoate. 3-(3-Hydroxyphenyl)propanoic acid + Oxygen + NADH + H+ <=> 3-(2,3-Dihydroxyphenyl)propanoate + H2O + NAD+ (R06786, EC 1.14.13.127). Catalysed by 3-(3-hydroxy-phenyl)propionate hydroxylase: MJO55_02075, MJO55_17425, MJO55_19215.
- Phenylpropanoate <=> cis-3-(Carboxy-ethyl)-3,5-cyclo-hexadiene-1,2-diol. Phenylpropanoate + Oxygen + NADH + H+ <=> cis-3-(Carboxy-ethyl)-3,5-cyclo-hexadiene-1,2-diol + NAD+ (R06782, EC 1.14.12.19). Catalysed by 3-phenylpropionate/trans-cinnamate dioxygenase ferredoxin reductase component: MJO55_04940, MJO55_16210; 3-phenylpropionate/trans-cinnamate dioxygenase ferredoxin component: MJO55_01915.
- cis-2-Chloro-4-carboxymethylenebut-2-en-1,4-olide <=> 2-Chloromaleylacetate. cis-2-Chloro-4-carboxymethylenebut-2-en-1,4-olide + H2O <=> 2-Chloromaleylacetate (R05511, EC 3.1.1.45). Catalysed by carboxymethylenebutenolidase: MJO55_10660, MJO55_14405, MJO55_21240.
- trans-4-Carboxymethylenebut-2-en-4-olide <=> 2-Maleylacetate. trans-4-Carboxymethylenebut-2-en-4-olide + H2O <=> 2-Maleylacetate (R06838, EC 3.1.1.45). Catalysed by carboxymethylenebutenolidase: MJO55_10660, MJO55_14405, MJO55_21240.
- (4S,7R)-4-Isopropenyl-7-methyl-2-oxo-oxepanone <=> (3S)-6-Hydroxy-3-isopropenyl-heptanoate. (4S,7R)-4-Isopropenyl-7-methyl-2-oxo-oxepanone + H2O <=> (3S)-6-Hydroxy-3-isopropenyl-heptanoate (R06392, EC 3.1.1.83). Catalysed by epsilon-lactone hydrolase: MJO55_06235, MJO55_16080.
- (R)-Limonene <=> Limonene-1,2-epoxide. (R)-Limonene + NADH + Oxygen + H+ <=> Limonene-1,2-epoxide + NAD+ + H2O (R06398, EC 1.14.13.107). Catalysed by limonene 1,2-monooxygenase: MJO55_08735.
- Limonene-1,2-epoxide <=> Limonene-1,2-diol. Limonene-1,2-epoxide + H2O <=> Limonene-1,2-diol (R05784, EC 3.3.2.8). Catalysed by limonene-1,2-epoxide hydrolase: MJO55_10780.
- 2,5-Dichloro-carboxymethylenebut-2-en-4-olide <=> 2,5-Dichloro-4-oxohex-2-enedioate. 2,5-Dichloro-carboxymethylenebut-2-en-4-olide + H2O <=> 2,5-Dichloro-4-oxohex-2-enedioate (R06835, EC 3.1.1.45). Catalysed by carboxymethylenebutenolidase: MJO55_10660, MJO55_14405, MJO55_21240.
- 4'-Hydroxyacetophenone <=> 4-Hydroxyphenyl acetate. 4'-Hydroxyacetophenone + NADPH + H+ + Oxygen <=> 4-Hydroxyphenyl acetate + NADP+ + H2O (R06892, EC 1.14.13.84). Catalysed by 4-hydroxyacetophenone monooxygenase: MJO55_08255.
- 1-Hydroxymethylnaphthalene <=> 1-Naphthaldehyde. 1-Hydroxymethylnaphthalene + NAD+ <=> 1-Naphthaldehyde + NADH + H+ (R06917, EC 1.1.1.1). Catalysed by alcohol dehydrogenase: MJO55_02380, MJO55_16240; S-(hydroxymethyl)glutathione dehydrogenase / alcohol dehydrogenase: MJO55_23535; acetaldehyde dehydrogenase / alcohol dehydrogenase: adhE; alcohol dehydrogenase, propanol-preferring: MJO55_00135, MJO55_05710, adhP.
- (2-Naphthyl)methanol <=> 2-Naphthaldehyde. (2-Naphthyl)methanol + NAD+ <=> 2-Naphthaldehyde + NADH + H+ (R06927, EC 1.1.1.1). Catalysed by alcohol dehydrogenase: MJO55_02380, MJO55_16240; S-(hydroxymethyl)glutathione dehydrogenase / alcohol dehydrogenase: MJO55_23535; acetaldehyde dehydrogenase / alcohol dehydrogenase: adhE; alcohol dehydrogenase, propanol-preferring: MJO55_00135, MJO55_05710, adhP.
- Phenylacetonitrile <=> 2-Phenylacetamide. Phenylacetonitrile + H2O <=> 2-Phenylacetamide (R07854, EC 4.2.1.84). Catalysed by nitrile hydratase subunit alpha: nthA; nitrile hydratase subunit beta: nthB.
- 2-Phenylacetamide <=> Phenylacetic acid. 2-Phenylacetamide + H2O <=> Phenylacetic acid + Ammonia (R02540, EC 3.5.1.4). Catalysed by amidase: MJO55_10015, MJO55_14600, MJO55_17360, MJO55_26955.
- Phenylacetonitrile <=> Phenylacetic acid. Phenylacetonitrile + 2 H2O <=> Phenylacetic acid + Ammonia (R07855, EC 3.5.5.1). Catalysed by nitrilase: MJO55_02015.
- beta-1,2,3,4,5,6-Hexachlorocyclohexane <=> beta-2,3,4,5,6-Pentachlorocyclohexanol. beta-1,2,3,4,5,6-Hexachlorocyclohexane + H2O <=> beta-2,3,4,5,6-Pentachlorocyclohexanol + Hydrochloric acid (R07669, EC 3.8.1.5). Catalysed by haloalkane dehalogenase: MJO55_25450.
- beta-2,3,4,5,6-Pentachlorocyclohexanol <=> beta-2,3,5,6-Tetrachloro-1,4-cyclohexanediol. beta-2,3,4,5,6-Pentachlorocyclohexanol + H2O <=> beta-2,3,5,6-Tetrachloro-1,4-cyclohexanediol + Hydrochloric acid (R07670, EC 3.8.1.5). Catalysed by haloalkane dehalogenase: MJO55_25450.
- Bromoxynil <=> 3,5-Dibromo-4-hydroxybenzamide. Bromoxynil + H2O <=> 3,5-Dibromo-4-hydroxybenzamide (R07780, EC 4.2.1.84). Catalysed by nitrile hydratase subunit alpha: nthA; nitrile hydratase subunit beta: nthB.
- Thiobenzamide <=> Thiobenzamide S-oxide. Thiobenzamide + Oxygen + NADPH + H+ <=> Thiobenzamide S-oxide + NADP+ + H2O (R07836, EC 1.14.13.-). Catalysed by monooxygenase: MJO55_02645, MJO55_26175.
- Thiobenzamide S-oxide <=> Thiobenzamide S,S-dioxide. Thiobenzamide S-oxide + NADPH + H+ + Oxygen <=> Thiobenzamide S,S-dioxide + NADP+ + H2O (R07837, EC 1.14.13.-). Catalysed by monooxygenase: MJO55_02645, MJO55_26175.
- Benzonitrile <=> Benzoate. Benzonitrile + 2 H2O <=> Benzoate + Ammonia (R05591, EC 3.5.5.1). Catalysed by nitrilase: MJO55_02015.
- Benzonitrile <=> Benzamide. Benzonitrile + H2O <=> Benzamide (R05596, EC 4.2.1.84). Catalysed by nitrile hydratase subunit alpha: nthA; nitrile hydratase subunit beta: nthB.
- Benzamide <=> Benzoate. Benzamide + H2O <=> Benzoate + Ammonia (R05590, EC 3.5.1.4). Catalysed by amidase: MJO55_10015, MJO55_14600, MJO55_17360, MJO55_26955.
- Trinitrotoluene <=> 4-Hydroxylamino-2,6-dinitrotoluene. Trinitrotoluene + 2 NADPH + 2 H+ <=> 4-Hydroxylamino-2,6-dinitrotoluene + 2 NADP+ + H2O (R08014, EC 1.-.-.-). Catalysed by N-ethylmaleimide reductase: MJO55_23035.
- 2,4-Diamino-6-nitrotoluene <=> 2,4-Diamino-6-hydroxylaminotoluene (R08034, EC 1.12.99.6). Catalysed by hydrogenase large subunit: MJO55_10855; hydrogenase small subunit: MJO55_10860; uptake hydrogenase small subunit: MJO55_10585; uptake hydrogenase large subunit: MJO55_10590.
- 2,4-Diamino-6-nitrotoluene <=> 4-Acetamido-2-amino-6-nitrotoluene. 2,4-Diamino-6-nitrotoluene + Acetyl-CoA <=> 4-Acetamido-2-amino-6-nitrotoluene + CoA (R08036, EC 2.3.1.5). Catalysed by arylamine N-acetyltransferase: MJO55_01130.
- Trinitrotoluene <=> 4-Hydroxylamino-2,6-dinitrotoluene. Trinitrotoluene + 2 NADH + 2 H+ <=> 4-Hydroxylamino-2,6-dinitrotoluene + 2 NAD+ + H2O (R08017, EC 1.-.-.-). Catalysed by N-ethylmaleimide reductase: MJO55_23035.
- Trinitrotoluene <=> 2-Hydroxylamino-4,6-dinitrotoluene. Trinitrotoluene + 2 NADH + 2 H+ <=> 2-Hydroxylamino-4,6-dinitrotoluene + 2 NAD+ + H2O (R08042, EC 1.-.-.-). Catalysed by N-ethylmaleimide reductase: MJO55_23035.
- Links (R)-(+)-Citronellal and Citronellate. (R)-(+)-Citronellal + NAD+ + H2O <=> Citronellate + NADH + H+ (R08087, EC 1.2.1.-). Catalysed by citronellol/citronellal dehydrogenase: MJO55_07670, MJO55_19305.
- Links (S)-(-)-Citronellal and Citronellate. (S)-(-)-Citronellal + NAD+ + H2O <=> Citronellate + NADH + H+ (R08096, EC 1.2.1.-). Catalysed by citronellol/citronellal dehydrogenase: MJO55_07670, MJO55_19305.
- 5-Fluoromuconolactone <=> 2-Maleylacetate. 5-Fluoromuconolactone + H2O <=> 2-Maleylacetate + Hydrofluoric acid (R08120, EC 3.1.1.45). Catalysed by carboxymethylenebutenolidase: MJO55_10660, MJO55_14405, MJO55_21240.
- 4-Fluoromuconolactone <=> 2-Maleylacetate. 4-Fluoromuconolactone + H2O <=> 2-Maleylacetate + Hydrofluoric acid (R08121, EC 3.1.1.45). Catalysed by carboxymethylenebutenolidase: MJO55_10660, MJO55_14405, MJO55_21240.
- 2,3,5-Trichlorodienelactone <=> 2,3,5-Trichloromaleylacetate. 2,3,5-Trichlorodienelactone + H2O <=> 2,3,5-Trichloromaleylacetate (R09136, EC 3.1.1.45). Catalysed by carboxymethylenebutenolidase: MJO55_10660, MJO55_14405, MJO55_21240.
- 3-Chloro-2-methyldienelactone <=> 3-Chloro-2-methylmaleylacetate. 3-Chloro-2-methyldienelactone + H2O <=> 3-Chloro-2-methylmaleylacetate (R09220, EC 3.1.1.45). Catalysed by carboxymethylenebutenolidase: MJO55_10660, MJO55_14405, MJO55_21240.
- 2-Chloro-5-methyl-cis-dienelactone <=> 2-Chloro-5-methylmaleylacetate. 2-Chloro-5-methyl-cis-dienelactone + H2O <=> 2-Chloro-5-methylmaleylacetate (R09222, EC 3.1.1.45). Catalysed by carboxymethylenebutenolidase: MJO55_10660, MJO55_14405, MJO55_21240.
- (S)-Limonene <=> (4S)-Limonene-1,2-epoxide. (S)-Limonene + NADH + H+ + Oxygen <=> (4S)-Limonene-1,2-epoxide + NAD+ + H2O (R09385, EC 1.14.13.107). Catalysed by limonene 1,2-monooxygenase: MJO55_08735.
- (4S)-Limonene-1,2-epoxide <=> (1R,2R,4S)-Limonene-1,2-diol. (4S)-Limonene-1,2-epoxide + H2O <=> (1R,2R,4S)-Limonene-1,2-diol (R09387, EC 3.3.2.8). Catalysed by limonene-1,2-epoxide hydrolase: MJO55_10780.
- (S)-Limonene <=> (4S)-Limonene-1,2-epoxide. (S)-Limonene + NADPH + Oxygen + H+ <=> (4S)-Limonene-1,2-epoxide + NADP+ + H2O (R09389, EC 1.14.13.107). Catalysed by limonene 1,2-monooxygenase: MJO55_08735.
- (R)-Limonene <=> Limonene-1,2-epoxide. (R)-Limonene + NADPH + Oxygen + H+ <=> Limonene-1,2-epoxide + NADP+ + H2O (R09393, EC 1.14.13.107). Catalysed by limonene 1,2-monooxygenase: MJO55_08735.
- Cholesterol <=> Cholest-4-en-3-one. Cholesterol + NAD+ <=> Cholest-4-en-3-one + NADH + H+ (R09920, EC 1.1.1.145, 5.3.3.1). Catalysed by 3beta-hydroxy-Delta5-steroid dehydrogenase / steroid Delta-isomerase: MJO55_20980.
- 1D-chiro-Inositol <=> 1-Keto-D-chiro-inositol. 1D-chiro-Inositol + NAD+ <=> 1-Keto-D-chiro-inositol + NADH + H+ (R09951, EC 1.1.1.369). Catalysed by myo-inositol 2-dehydrogenase / D-chiro-inositol 1-dehydrogenase: MJO55_01590, MJO55_18060, MJO55_18105, MJO55_18140.
- 5alpha-Androstane-3,17-dione <=> Androstenedione. 5alpha-Androstane-3,17-dione + Acceptor <=> Androstenedione + Reduced acceptor (R01834, EC 1.3.99.5). Catalysed by 3-oxo-5alpha-steroid 4-dehydrogenase: MJO55_13870.
- 5-Androstene-3,17-dione <=> Androstenedione (R09955, EC 5.3.3.1). Catalysed by steroid Delta-isomerase: MJO55_21105, MJO55_23540.
- Links beta-Citronellol and (R)-(+)-Citronellal. beta-Citronellol + NAD+ <=> (R)-(+)-Citronellal + NADH + H+ (R10125, EC 1.1.1.-). Catalysed by citronellol/citronellal dehydrogenase: MJO55_07670, MJO55_19305.
- Links (-)-Citronellol and (S)-(-)-Citronellal. (-)-Citronellol + NAD+ <=> (S)-(-)-Citronellal + NADH + H+ (R10126, EC 1.1.1.-). Catalysed by citronellol/citronellal dehydrogenase: MJO55_07670, MJO55_19305.
- Methanesulfonic acid <=> Sulfite. Methanesulfonic acid + Reduced FMN + Oxygen <=> FMN + Sulfite + H2O + Formaldehyde (R10206, EC 1.14.14.34, 1.14.14.5). Catalysed by FMN reductase: MJO55_19185; alkanesulfonate monooxygenase: MJO55_15540, MJO55_17620, MJO55_17735, MJO55_17740.
- 3,24-Dioxocholest-4-en-26-oyl-CoA <=> 3-Oxochol-4-en-24-oyl-CoA. 3,24-Dioxocholest-4-en-26-oyl-CoA + CoA <=> 3-Oxochol-4-en-24-oyl-CoA + Propanoyl-CoA (R13467, EC 2.3.1.16). Catalysed by acetyl-CoA acyltransferase: MJO55_11805, MJO55_19005, MJO55_20745, MJO55_21255.
- 3-Oxochol-4-en-24-oyl-CoA <=> 3-Oxochol-4,22-dien-24-oyl-CoA. 3-Oxochol-4-en-24-oyl-CoA + Acceptor <=> 3-Oxochol-4,22-dien-24-oyl-CoA + Reduced acceptor (R13468, EC 1.3.99.-). Catalysed by 3-oxochol-4-en-24-oyl-CoA dehydrogenase: MJO55_24200.
- 3,22-Dioxochol-4-en-24-oyl-CoA <=> 3-Oxopregnene-20-carboxyl-CoA. 3,22-Dioxochol-4-en-24-oyl-CoA + CoA <=> 3-Oxopregnene-20-carboxyl-CoA + Acetyl-CoA (R13471, EC 2.3.1.16). Catalysed by acetyl-CoA acyltransferase: MJO55_11805, MJO55_19005, MJO55_20745, MJO55_21255.
- 3-Oxo-4,17-pregnadiene-20-carboxyl-CoA <=> 17-Hydroxy-3-oxo-4-pregnene-20-carboxyl-CoA. 3-Oxo-4,17-pregnadiene-20-carboxyl-CoA + H2O <=> 17-Hydroxy-3-oxo-4-pregnene-20-carboxyl-CoA (R13473, EC 4.2.1.-). Catalysed by 3-oxo-4,17-pregnadiene-20-carboxyl-CoA hydratase alpha subunit: MJO55_23960; 3-oxo-4,17-pregnadiene-20-carboxyl-CoA hydratase beta subunit: MJO55_23955.
- 17-Hydroxy-3-oxo-4-pregnene-20-carboxyl-CoA <=> Androstenedione. 17-Hydroxy-3-oxo-4-pregnene-20-carboxyl-CoA <=> Androstenedione + Propanoyl-CoA (R13474, EC 4.1.3.-). Catalysed by 17-hydroxy-3-oxo-4-pregnene-20-carboxyl-CoA lyase: MJO55_23950.
- 3-[(3aS,4S,5R,7aS)-5-Hydroxy-7a-methyl-1-oxooctahydro-1H-inden-4-yl]-3-oxopropanoyl-CoA <=> (3aS,4S,5R,7aS)-5-Hydroxy-7a-methyl-1-oxooctahydro-1H-indene-4-carboxyl-CoA + Acetyl-CoA. 3-[(3aS,4S,5R,7aS)-5-Hydroxy-7a-methyl-1-oxooctahydro-1H-inden-4-yl]-3-oxopropanoyl-CoA + CoA <=> (3aS,4S,5R,7aS)-5-Hydroxy-7a-methyl-1-oxooctahydro-1H-indene-4-carboxyl-CoA + Acetyl-CoA (R13479, EC 2.3.1.16). Catalysed by acetyl-CoA acyltransferase: MJO55_11805, MJO55_19005, MJO55_20745, MJO55_21255.
- 9-Carboxy-6-methyl-3,7-dioxononanoyl-CoA <=> 7-Carboxy-4-methyl-5-oxoheptanoyl-CoA. 9-Carboxy-6-methyl-3,7-dioxononanoyl-CoA + CoA <=> 7-Carboxy-4-methyl-5-oxoheptanoyl-CoA + Acetyl-CoA (R13483, EC 2.3.1.16). Catalysed by acetyl-CoA acyltransferase: MJO55_11805, MJO55_19005, MJO55_20745, MJO55_21255.

Other genes on the map:
- MJO55_16200: 2Fe-2S iron-sulfur cluster-binding protein [K04755]
- sfnG (MJO55_22190): dimethyl sulfone monooxygenase SfnG [K17228; EC 1.14.14.35]
- MJO55_23970: acyl-CoA/acyl-ACP dehydrogenase [K22821; EC 1.3.99.-]
- MJO55_23965: acyl-CoA dehydrogenase family protein [K22822; EC 1.3.99.-]
- MJO55_27245: glucose 1-dehydrogenase [K22969; EC 1.1.1.47]

Modules complete in this genome:
- Pentose phosphate pathway (Pentose phosphate cycle) (M00004)
- Pentose phosphate pathway, oxidative phase, glucose-6P => ribulose-5P (M00006)
- Pentose phosphate pathway, non-oxidative phase, fructose-6P => ribose-5P (M00007)
- Assimilatory sulfate reduction, sulfate => H2S (M00176)
- Trans-cinnamate degradation, trans-cinnamate => acetyl-CoA (M00545)
- Phosphate acetyltransferase-acetate kinase pathway, acetyl-CoA => acetate (M00579)
- CAM (Crassulacean acid metabolism), dark (M00168)

Related pathways:
- Glycolysis / Gluconeogenesis; Citrate cycle (TCA cycle); Pentose phosphate pathway; Pentose and glucuronate interconversions; Fructose and mannose metabolism; Ascorbate and aldarate metabolism; Purine metabolism; Glycine, serine and threonine metabolism; Lysine biosynthesis; Lysine degradation; Tyrosine metabolism; Phenylalanine metabolism; Chlorocyclohexane and chlorobenzene degradation; Benzoate degradation; Fluorobenzoate degradation; Inositol phosphate metabolism; Pyruvate metabolism; Dioxin degradation; Xylene degradation; Toluene degradation; Polycyclic aromatic hydrocarbon degradation; Chloroalkane and chloroalkene degradation; Naphthalene degradation; Aminobenzoate degradation; Glyoxylate and dicarboxylate metabolism; Nitrotoluene degradation; Styrene degradation; Methane metabolism; Carbon fixation by Calvin cycle; Other carbon fixation pathways; Vitamin B6 metabolism; Nicotinate and nicotinamide metabolism; Limonene degradation; Pinene, camphor and geraniol degradation; Nitrogen metabolism; Sulfur metabolism; Caprolactam degradation; Steroid degradation
